EcuniculiGBM1 (maureencarey/paradigm): Reactions with no subsystem
Organism: an organism or community that the file does not name
73 reactions and 23 genes.

1. Glutaredoxin reductase (GRXR), EC 1.8.4.2
   Glutaredoxin (oxidized) + 2 Reduced glutathione → Glutaredoxin (reduced) + Oxidized glutathione  (cytosol)
   Genes: ECU05_1380-t26_1-p1

2. 4-Methyl-2-oxopentanoate:lipoamide oxidoreductase(decarboxylating and acceptor-2-methylpropanoylating) (4M2OPLOXRD), EC 1.2.4.4
   4-Methyl-2-oxopentanoate + H+ + Lipoamide → S-(3-Methylbutanoyl)-dihydrolipoamide + CO2  (cytosol)
   Genes: ECU04_1160-t26_1-p1

3. Cardiolipin Synthase (Saureus) (CLPNS_SA)
   0.04 Phosphatidylglycerol (Saureus) → 0.02 Cardiolipin (Saureus) + Glycerol  (cytosol)
   Genes: ECU11_1180-t26_1-p1

4. Fatty acid oxidation (FAO141p_evenc)
   6 Coenzyme A + 6 H2O + 6 Nicotinamide adenine dinucleotide + Nicotinamide adenine dinucleotide phosphate - reduced + 6 O2 + Tetradecenoyl-CoA (n-C14:1CoA) → 7 Acetyl-CoA + 6 Hydrogen peroxide + 5 H+ + 6 Nicotinamide adenine dinucleotide - reduced + Nicotinamide adenine dinucleotide phosphate  (cytosol)
   Genes: ECU06_0940-t26_1-p1

5. Acetyl-CoA:retinol O-acyltransferase (RETINOLACACTc)
   Acetyl-CoA + All-trans-Retinol → Coenzyme A + All-trans-Retinyl acetate  (cytosol)
   Genes: ECU10_0300-t26_1-p1

6. Acetyl-CoA:glycine C-acetyltransferase (GLYATxc)
   Acetyl-CoA + Glycine → L-2-Amino-3-oxobutanoate + Coenzyme A + H+  (cytosol)
   Genes: ECU02_0860-t26_1-p1

7. Fatty acid oxidation (FAO161p_oddc)
   7 Coenzyme A + 7 H2O + Hexadecenoyl-CoA (n-C16:1CoA) + 7 Nicotinamide adenine dinucleotide + 6 O2 → 8 Acetyl-CoA + 6 Hydrogen peroxide + 7 H+ + 7 Nicotinamide adenine dinucleotide - reduced  (cytosol)
   Genes: ECU06_0940-t26_1-p1

8. Palmitoyl-CoA:retinol O-acyltransferase (cis-retinol) (CRETINOLPMTACTc)
   Palmitoyl-CoA (n-C16:0CoA) + 11-cis-Retinol → Coenzyme A + 11-cis-Retinyl palmitate  (cytosol)
   Genes: ECU10_0300-t26_1-p1

9. Fatty acid oxidation (FAO181p_evenc)
   8 Coenzyme A + 8 H2O + 8 Nicotinamide adenine dinucleotide + Nicotinamide adenine dinucleotide phosphate - reduced + 8 O2 + Octadecenoyl-CoA (n-C18:1CoA) → 9 Acetyl-CoA + 8 Hydrogen peroxide + 7 H+ + 8 Nicotinamide adenine dinucleotide - reduced + Nicotinamide adenine dinucleotide phosphate  (cytosol)
   Genes: ECU06_0940-t26_1-p1

10. Glycolipid 1 2 alpha D mannosyltransferase  Golgi apparatus (G12MT1gc)
   GDP-D-mannose + alpha D mannosyl 2 beta D mannosyl diacetylchitobiosyldiphosphodolichol → GDP + H+ + alpha D mannosyl 3 beta D mannosyl diacetylchitodiphosphodolichol  (cytosol)
   Genes: ECU04_1130-t26_1-p1

11. Glycolipid 1 2 alpha D mannosyltransferase  Golgi apparatus (G12MT2gc)
   GDP-D-mannose + alpha D mannosyl 3 beta D mannosyl diacetylchitodiphosphodolichol → GDP + H+ + alpha D Mannosyl 4 beta D mannosyl diacetylchitobiosyldiphosphodolichol  (cytosol)
   Genes: ECU04_1130-t26_1-p1

12. Fatty acid oxidation (FAO181p_oddc)
   8 Coenzyme A + 8 H2O + 8 Nicotinamide adenine dinucleotide + 7 O2 + Octadecenoyl-CoA (n-C18:1CoA) → 9 Acetyl-CoA + 7 Hydrogen peroxide + 8 H+ + 8 Nicotinamide adenine dinucleotide - reduced  (cytosol)
   Genes: ECU06_0940-t26_1-p1

13. Palmitoyl-CoA:retinol O-acyltransferase (trans-retinol) (TRETINOLPMTACTc)
   Palmitoyl-CoA (n-C16:0CoA) + All-trans-Retinol → Coenzyme A + All-trans-Retinyl palmitate  (cytosol)
   Genes: ECU10_0300-t26_1-p1

14. Fatty acid oxidation (FAO182p_evenevenc)
   8 Coenzyme A + 8 H2O + 8 Nicotinamide adenine dinucleotide + 2 Nicotinamide adenine dinucleotide phosphate - reduced + 8 O2 + Octadecynoyl CoA n C182CoA → 9 Acetyl-CoA + 8 Hydrogen peroxide + 6 H+ + 8 Nicotinamide adenine dinucleotide - reduced + 2 Nicotinamide adenine dinucleotide phosphate  (cytosol)
   Genes: ECU06_0940-t26_1-p1

15. Fatty acid oxidation (FAO182p_evenoddc)
   8 Coenzyme A + 8 H2O + 8 Nicotinamide adenine dinucleotide + Nicotinamide adenine dinucleotide phosphate - reduced + 7 O2 + Octadecynoyl CoA n C182CoA → 9 Acetyl-CoA + 7 Hydrogen peroxide + 7 H+ + 8 Nicotinamide adenine dinucleotide - reduced + Nicotinamide adenine dinucleotide phosphate  (cytosol)
   Genes: ECU06_0940-t26_1-p1

16. Acetyl CoA C acyltransferase  decanoyl CoA   peroxisomal (ACACT5pc)
   3-Oxododecanoyl-CoA + Coenzyme A → Acetyl-CoA + Decanoyl-CoA (n-C10:0CoA)  (cytosol)
   Genes: ECU06_0940-t26_1-p1

17. Acetyl CoA C acetyltransferase  dodecanoyl   peroxisomal (ACACT6pc)
   3-Oxotetradecanoyl-CoA + Coenzyme A → Acetyl-CoA + Dodecanoyl-CoA (n-C12:0CoA)  (cytosol)
   Genes: ECU06_0940-t26_1-p1

18. Acetyl CoA acyltransferase  tetradecanoyl CoA   peroxisomal (ACACT7pc)
   3-Oxohexadecanoyl-CoA + Coenzyme A → Acetyl-CoA + Tetradecanoyl-CoA (n-C14:0CoA)  (cytosol)
   Genes: ECU06_0940-t26_1-p1

19. Glycolate dehydrogenase (GCLDHc)
   Oxidized ferredoxin + Glycolate → Reduced ferredoxin + Glyoxylate  (cytosol)
   Genes: ECU07_0600-t26_1-p1

20. Phosphoglycerate kinase, chloroplast (PGKhc)
   3-Phospho-D-glyceroyl phosphate + ADP → 3-Phospho-D-glycerate + ATP  (cytosol)
   Genes: ECU05_0320-t26_1-p1

21. Murein L,D-endopeptidase (murein3px3p) (periplasm) (MLDEP1ppc)
   H2O + Two disacharide linked murein units, tripeptide crosslinked tripeptide (A2pm->A2pm) (middle of chain) → Two linked disacharide tripeptide murein units (uncrosslinked, middle of chain)  (extracellular space)
   Genes: ECU06_0750-t26_1-p1

22. Deoxyhypusine synthase  cytosolicmitochondrial (DXHPScmc)
   H2O + Ubiquinone 6 + Spermidine → 1 3 Diaminopropane + 4-Aminobutanal + Ubiquinol 6  (cytosol)
   Genes: ECU09_0910-t26_1-p1

23. ATP:GDP phosphotransferase, mitochondria (ATGDmc)
   ATP + GDP + H+ → ADP + GTP  (cytosol)
   Genes: ECU06_1530-t26_1-p1

24. Heme O monooxygenase  mitochondrial (HEMEOMOmc)
   Heme O C49H56FeN4O5 + Nicotinamide adenine dinucleotide - reduced + O2 → H2O + Heme A C49H55FeN4O6 + Nicotinamide adenine dinucleotide  (cytosol)
   Genes: ECU07_0600-t26_1-p1

25. Acetyl CoA acyltransferase  tetracosanoyl CoA   peroxisomal (ACACT9pc)
   3 Oxohexacosyl CoA + Coenzyme A → Acetyl-CoA + Tetracosanoyl CoA n C240CoA  (cytosol)
   Genes: ECU06_0940-t26_1-p1

26. Fatty acid oxidation  tetradecansoyl CoA   peroxisomal (FAO240pc)
   3 Coenzyme A + 3 H2O + 3 Nicotinamide adenine dinucleotide + 3 O2 + Tetracosanoyl CoA n C240CoA → 3 Acetyl-CoA + 3 Hydrogen peroxide + 3 H+ + 3 Nicotinamide adenine dinucleotide - reduced + Stearoyl-CoA (n-C18:0CoA)  (cytosol)
   Genes: ECU06_0940-t26_1-p1

27. Long-chain-fatty-acid-[acyl-carrier-protein] ligase (18:1(9Z)) (AACP1819ZSc)
   Acyl carrier protein + ATP + Octadecenoate (18:1(9Z)) → AMP + H+ + Cis-octadec-9-enoyl-[acyl-carrier protein] ((9Z)-n-C18:1) + Diphosphate  (cytosol)
   Genes: ECU10_0910-t26_1-p1

28. Fructose-bisphosphate aldolase, flagellar (FBAfc)
   Beta-D-Fructose 1,6-bisphosphate → Dihydroxyacetone phosphate + Glyceraldehyde 3-phosphate  (cytosol)
   Genes: ECU01_0240-t26_1-p1

29. Sedoheptulose 1,7-bisphosphate D-glyceraldehyde-3-phosphate-lyase (FBA3hic)
   Dihydroxyacetone phosphate + D-Erythrose 4-phosphate → Sedoheptulose 1,7-bisphosphate  (cytosol)
   Genes: ECU01_0240-t26_1-p1

30. Long-chain-fatty-acid-[acyl-carrier-protein] ligase (14:0) (AACPS1_1c)
   Acyl carrier protein + ATP + Tetradecanoate (n-C14:0) → AMP + H+ + Myristoyl-ACP (n-C14:0ACP) + Diphosphate  (cytosol)
   Genes: ECU10_0910-t26_1-p1

31. Fructose-bisphosphate aldolase, mitochondria (FBAmc)
   Beta-D-Fructose 1,6-bisphosphate → Dihydroxyacetone phosphate + Glyceraldehyde 3-phosphate  (cytosol)
   Genes: ECU01_0240-t26_1-p1

32. Long-chain-fatty-acid-[acyl-carrier-protein] ligase (16:0) (AACPS3_1c)
   Acyl carrier protein + ATP + Hexadecanoate (n-C16:0) → AMP + H+ + Palmitoyl-ACP (n-C16:0ACP) + Diphosphate  (cytosol)
   Genes: ECU10_0910-t26_1-p1

33. Long-chain-fatty-acid-[acyl-carrier-protein] ligase (16:1(9Z)) (AACPS4_1c)
   Acyl carrier protein + ATP + Hexadecenoate (n-C16:1) → AMP + H+ + Cis-hexadec-9-enoyl-[acyl-carrier protein] (n-C16:1) + Diphosphate  (cytosol)
   Genes: ECU10_0910-t26_1-p1

34. Inorganic diphosphatase (IDPhc)
   H2O + Diphosphate → 2 Phosphate  (cytosol)
   Genes: ECU10_0340-t26_1-p1

35. Inorganic pyrophosphatase (IDPmc)
   H2O + Diphosphate → 2 Phosphate  (cytosol)
   Genes: ECU10_0340-t26_1-p1

36. Alcohol dehydrogenase (ethanol, NADP), chloroplast (ALCDH_nadp_hic)
   Acetaldehyde + H+ + Nicotinamide adenine dinucleotide phosphate - reduced → Ethanol + Nicotinamide adenine dinucleotide phosphate  (cytosol)
   Genes: ECU01_0970-t26_1-p1

37. Fructose-bisphosphate aldolase (FBAhc)
   Beta-D-Fructose 1,6-bisphosphate → Dihydroxyacetone phosphate + Glyceraldehyde 3-phosphate  (cytosol)
   Genes: ECU01_0240-t26_1-p1

38. Pyruvate dehydrogenase (lipoamide), chloroplast irreversible (PDHam2hic)
   2-(alpha-Hydroxyethyl)thiamine diphosphate + Lipoamide → S-Acetyldihydrolipoamide + Thiamine diphosphate  (cytosol)
   Genes: ECU04_1160-t26_1-p1 and ECU09_1040-t26_1-p1

39. 3-methyl-2-oxobutanoate dehydrogenase (MODc)
   3-Methyl-2-oxobutanoate + H+ + Thiamine diphosphate → 2-Methyl-1-hydroxypropyl-ThPP + CO2  (cytosol)
   Genes: ECU04_1160-t26_1-p1

40. 3-methyl-2-oxobutanoate dehydrogenase, 2-Methyl-1-hydroxypropyl-ThPP transforming (MOD_2mhopc)
   2-Methyl-1-hydroxypropyl-ThPP + Lipoamide → S-(2-Methylpropanoyl)-dihydrolipoamide + Thiamine diphosphate  (cytosol)
   Genes: ECU04_1160-t26_1-p1

41. 3-methyl-2-oxobutanoate dehydrogenase, 3-Methyl-2-oxopentanoate transforming (MOD_3mopc)
   (S)-3-Methyl-2-oxopentanoate + H+ + Thiamine diphosphate → 2-Methyl-1-hydroxybutyl-ThPP + CO2  (cytosol)
   Genes: ECU04_1160-t26_1-p1

42. 3-methyl-2-oxobutanoate dehydrogenase, 2-Methyl-1-hydroxybutyl-ThPP transforming (MOD_2mbdhlc)
   2-Methyl-1-hydroxybutyl-ThPP + Lipoamide → S-(2-Methylbutanoyl)-dihydrolipoamide + Thiamine diphosphate  (cytosol)
   Genes: ECU04_1160-t26_1-p1

43. 3-methyl-2-oxobutanoate dehydrogenase, 4-Methyl-2-oxopentanoate transforming (MOD_4mopc)
   4-Methyl-2-oxopentanoate + H+ + Thiamine diphosphate → 3-Methyl-1-hydroxybutyl-ThPP + CO2  (cytosol)
   Genes: ECU04_1160-t26_1-p1

44. 3-methyl-2-oxobutanoate dehydrogenase, 3-Methyl-1-hydroxybutyl-ThPP transforming (MOD_3mhtppc)
   3-Methyl-1-hydroxybutyl-ThPP + Lipoamide → S-(3-Methylbutanoyl)-dihydrolipoamide + Thiamine diphosphate  (cytosol)
   Genes: ECU04_1160-t26_1-p1

45. Pyruvate dehydrogenase (lipoamide), mitochondrial irreversible (PDHam2mic)
   2-(alpha-Hydroxyethyl)thiamine diphosphate + Lipoamide → S-Acetyldihydrolipoamide + Thiamine diphosphate  (cytosol)
   Genes: (ECU04_1160-t26_1-p1 and ECU09_1040-t26_1-p1) or ECU04_1160-t26_1-p1

46. Fatty acid oxidation (FAO141p_oddc)
   6 Coenzyme A + 6 H2O + 6 Nicotinamide adenine dinucleotide + 5 O2 + Tetradecenoyl-CoA (n-C14:1CoA) → 7 Acetyl-CoA + 5 Hydrogen peroxide + 6 H+ + 6 Nicotinamide adenine dinucleotide - reduced  (cytosol)
   Genes: ECU06_0940-t26_1-p1

47. Fatty acid oxidation (FAO182p_oddoddc)
   8 Coenzyme A + 8 H2O + 8 Nicotinamide adenine dinucleotide + 6 O2 + Octadecynoyl CoA n C182CoA → 9 Acetyl-CoA + 6 Hydrogen peroxide + 8 H+ + 8 Nicotinamide adenine dinucleotide - reduced  (cytosol)
   Genes: ECU06_0940-t26_1-p1

48. OHPHM6n (OHPHM6nc)
   2-Octaprenyl-6-hydroxyphenol (5 repeating units) + S-Adenosyl-L-methionine → 2-Octaprenyl-6-methoxyphenol (5 repeating units) + S-Adenosyl-L-homocysteine + H+  (cytosol)
   Genes: ECU04_0460-t26_1-p1

49. CDP diacylglycerol  serine O phosphatidyltransferae  yeast specific  mitochondrial (CDPDGPm_SCc)
   0.01 CDPdiacylglycerol yeast specific + Glycerol 3-phosphate → CMP + H+ + 0.01 Phosphatidylglycerophosphate yeast specific  (cytosol)
   Genes: ECU11_0850-t26_1-p1

50. Transketolase 2 (TKT2hc)
   D-Erythrose 4-phosphate + D-Xylulose 5-phosphate → Beta-D-Fructose 6-phosphate + Glyceraldehyde 3-phosphate  (cytosol)
   Genes: ECU06_0120-t26_1-p1

51. Phosphoethanolamine lipid IVa transport via vector periplasm to extracellular (ENLIPIDAt1exc)
   Periplasmic lipid A binding protein + 1' Phosphoethanolamin lipidIVa → 1' Phosphoethanolamin lipidIVa  (extracellular space)
   Genes: ECU08_0110-t26_1-p1 or ECU10_1520-t26_1-p1

52. Dolichyl phosphate mannose  protein mannosyltransferase  endoplasmic reticular (DOLPMMerc)
   Dolichyl phosphate D mannose → Dolichol phosphate C15H27O4P + H+ + Mannan  (cytosol)
   Genes: (ECU02_1300-t26_1-p1 and ECU02_1300-t26_1-p1) or ECU02_1300-t26_1-p1

53. Hexanoyl-CoA:acetyl-CoA C-acyltransferase (ACACT3c)
   3-Oxooctanoyl-CoA + Coenzyme A → Acetyl-CoA + Hexanoyl-CoA (n-C6:0CoA)  (cytosol)
   Genes: ECU06_0940-t26_1-p1

54. KATp (KATpc)
   3-Oxoacyl-CoA + Coenzyme A → Acetyl-CoA + Acyl-CoA  (cytosol)
   Genes: ECU06_0940-t26_1-p1

55. Acetyl CoA C acetyltransferase  octanoyl CoA   peroxisomal (ACACT4pc)
   3-Oxodecanoyl-CoA + Coenzyme A → Acetyl-CoA + Octanoyl-CoA (n-C8:0CoA)  (cytosol)
   Genes: ECU06_0940-t26_1-p1

56. Fatty acid oxidation  octanoyl CoA   peroxisomal (FAO80pc)
   3 Coenzyme A + 3 H2O + 3 Nicotinamide adenine dinucleotide + 3 O2 + Octanoyl-CoA (n-C8:0CoA) → 4 Acetyl-CoA + 3 Hydrogen peroxide + 3 H+ + 3 Nicotinamide adenine dinucleotide - reduced  (cytosol)
   Genes: ECU06_0940-t26_1-p1

57. Long-chain-fatty-acid-[acyl-carrier-protein] ligase (18:1(11Z)) (AACPS5_1c)
   Acyl carrier protein + ATP + Octadecenoate (n-C18:1) → AMP + H+ + Cis-octadec-11-enoyl-[acyl-carrier protein] (n-C18:1) + Diphosphate  (cytosol)
   Genes: ECU10_0910-t26_1-p1

58. Long-chain-fatty-acid-[acyl-carrier-protein] ligase (18:0) (AACPS6_1c)
   Acyl carrier protein + ATP + Octadecanoate (n-C18:0) → AMP + H+ + Octadecanoyl-ACP (n-C18:0ACP) + Diphosphate  (cytosol)
   Genes: ECU10_0910-t26_1-p1

59. Butanoyl-CoA:acetyl-CoA C-butanoyltransferase (ACACT2c)
   3-Oxohexanoyl-CoA + Coenzyme A → Acetyl-CoA + Butanoyl-CoA  (cytosol)
   Genes: ECU06_0940-t26_1-p1

60. ATP:dGDP phosphotransferase, mitochondria (ATDGDmc)
   ATP + DGDP + H+ → ADP + DGTP  (cytosol)
   Genes: ECU06_1530-t26_1-p1

61. Fatty acid oxidation (FAO161p_evenc)
   7 Coenzyme A + 7 H2O + Hexadecenoyl-CoA (n-C16:1CoA) + 7 Nicotinamide adenine dinucleotide + Nicotinamide adenine dinucleotide phosphate - reduced + 7 O2 → 8 Acetyl-CoA + 7 Hydrogen peroxide + 6 H+ + 7 Nicotinamide adenine dinucleotide - reduced + Nicotinamide adenine dinucleotide phosphate  (cytosol)
   Genes: ECU06_0940-t26_1-p1

62. Murein L,D-endopeptidase (murein5px3p) (periplasm) (MLDEP2ppc)
   H2O + Two disacharide linked murein units, pentapeptide corsslinked tripeptide (A2pm->A2pm) (middle of chain) → Two linked disacharide pentapeptide and tripeptide murein units (uncrosslinked, middle of chain)  (extracellular space)
   Genes: ECU06_0750-t26_1-p1

63. generic_biomass
   0.1364 L-Alanine + 0.1349 L-Arginine + 0.6245 L-Asparagine + 0.2994 L-Aspartate + 60.01 ATP + 0.0674 L-Cysteine + 0.1353 L-Glutamine + 0.3505 L-Glutamate + 0.1827 Glycine + 0.1063 L-Histidine + 0.3566 L-Isoleucine + 0.3405 L-Leucine + 0.5124 L-Lysine + 0.1019 L-Methionine + 0.1823 L-Phenylalanine + 0.1085 L-Proline + 0.3055 L-Serine + 0.2045 L-Threonine + 0.02095 L-Tryptophan + 0.1379 L-Tyrosine + 0.203 L-Valine → 59.81 ADP + biomass + 59.81 H+ + 59.806 Phosphate  (cytosol)

64. protein aggregate reaction for biomass (protein_biomass)
   0.1364 L-Alanyl-tRNA(Ala) + 0.1349 L-Arginyl-tRNA(Arg) + 0.6245 L-Asparaginyl-tRNA(Asn) + 0.2994 L-Aspartyl-tRNA(Asp) + 0.0674 L-Cysteinyl-tRNA(Cys) + 0.1 N Formylmethionyl tRNA + 0.1353 L-Glutaminyl-tRNA(Gln) + 0.3505 L-Glutamyl-tRNA(Glu) + 0.1827 Glycyl-tRNA(Gly) + 0.1063 L-Histidyl-tRNA(His) + 0.3566 L-Isoleucyl-tRNA(Ile) + 0.3405 L-Leucyl-tRNA(Leu) + 0.5124 L-Lysine-tRNA (Lys) + 0.1019 L-Methionyl-tRNA (Met) + 0.1823 L-Phenylalanyl-tRNA(Phe) + 0.1085 L-Prolyl-tRNA(Pro) + 0.3055 L-Seryl-tRNA(Ser) + 0.2045 L-Threonyl-tRNA(Thr) + 0.02095 L-Tryptophanyl-tRNA(Trp) + 0.1379 L-Tyrosyl-tRNA(Tyr) + 0.203 L-Valyl-tRNA(Val) → protein  (cytosol)

65. dgl_prod5
   1 2 Diacyl sn glycerol dihexadecanoyl n C160 → diacyl - phosphatidylglycerol (total)  (cytosol)

66. lipid aggregate reaction for biomass (lipid_biomass)
   0.2 acyl - phosphatidylglycerol (total) + 4 diacyl - phosphatidylglycerol (total) + 35 Phosphatidylcholine (total) + 18 Phosphatidylethanolamine (total) + 1.5 Phosphatidylglycerol (total) + 4.25 Phosphatidylinositol (total) + 0.519 holesterol + 14 Sphingomyelin (generic) + 1.5 triacylglycerols (total) → lipid  (cytosol)

67. dgl_prod2
   1 2 Diacyl sn glycerol didodecanoyl n C120 → diacyl - phosphatidylglycerol (total)  (cytosol)

68. dgl_prod8
   1 2 Diacyl sn glycerol dioctadec 11 enoyl n C181 → diacyl - phosphatidylglycerol (total)  (cytosol)

69. dgl_prod3
   1 2 Diacyl sn glycerol ditetradecanoyl n C140 → diacyl - phosphatidylglycerol (total)  (cytosol)

70. dgl_prod6
   1 2 Diacyl sn glycerol dihexadec 9 enoyl n C161 → diacyl - phosphatidylglycerol (total)  (cytosol)

71. dgl_prod4
   1 2 Diacyl sn glycerol ditetradec 7 enoyl n C141 → diacyl - phosphatidylglycerol (total)  (cytosol)

72. dgl_prod7
   1 2 Diacyl sn glycerol dioctadecanoyl n C180 → diacyl - phosphatidylglycerol (total)  (cytosol)

73. dgl_prod1
   diacylglycerols (total) → diacyl - phosphatidylglycerol (total)  (cytosol)

Genes: ECU05_1380-t26_1-p1, ECU04_1160-t26_1-p1, ECU11_1180-t26_1-p1, ECU06_0940-t26_1-p1, ECU10_0300-t26_1-p1, ECU04_1130-t26_1-p1, ECU07_0600-t26_1-p1, ECU05_0320-t26_1-p1, ECU02_0860-t26_1-p1, ECU06_0750-t26_1-p1, ECU09_0910-t26_1-p1, ECU06_1530-t26_1-p1, ECU10_0910-t26_1-p1, ECU01_0240-t26_1-p1, ECU10_0340-t26_1-p1, ECU01_0970-t26_1-p1, ECU09_1040-t26_1-p1, ECU04_0460-t26_1-p1, ECU11_0850-t26_1-p1, ECU06_0120-t26_1-p1, ECU08_0110-t26_1-p1, ECU10_1520-t26_1-p1, ECU02_1300-t26_1-p1